One subsystem of GCF_023008265.1 (pascalaldo/bigg_models_data), a genome-scale metabolic model of an organism or community that the file does not name: 4 reactions and 1 gene.
The model file names no subsystems; reactions are grouped by the subsystem or pathway that their identifiers have in BiGG, VMH, KEGG or MetaCyc, so a group may be only a fragment of its pathway.

1. Acyl-CoA dehydrogenase (butanoyl-CoA), EC 1.3.1.44, 1.3.1.9, 1.3.99.2
   Crotonoyl-CoA + H+ + Nicotinamide adenine dinucleotide - reduced => Butanoyl-CoA + Nicotinamide adenine dinucleotide  (cytosol)
   Genes: CLOINNGCF_023008265_14170

2. Acyl-CoA dehydrogenase (hexanoyl-CoA), EC 1.3.1.44
   H+ + Trans-Hex-2-enoyl-CoA + Nicotinamide adenine dinucleotide - reduced <=> Hexanoyl-CoA (n-C6:0CoA) + Nicotinamide adenine dinucleotide  (cytosol)
   Genes: CLOINNGCF_023008265_14170

3. Acyl-CoA dehydrogenase (octanoyl-CoA), EC 1.3.99.3
   Nicotinamide adenine dinucleotide + Octanoyl-CoA (n-C8:0CoA) <=> H+ + Nicotinamide adenine dinucleotide - reduced + Trans-Oct-2-enoyl-CoA  (cytosol)
   Genes: CLOINNGCF_023008265_14170

4. Acyl-CoA dehydrogenase (tetradecanoyl-CoA), EC 1.3.99.3
   Nicotinamide adenine dinucleotide + Tetradecanoyl-CoA (n-C14:0CoA) <=> H+ + Nicotinamide adenine dinucleotide - reduced + Trans-Tetradec-2-enoyl-CoA  (cytosol)
   Genes: CLOINNGCF_023008265_14170

Subsystem: Fatty Acid Degradation